One subsystem of 29349.0 (lanl/friendlyNets), a genome-scale metabolic model of Alkalithermobacter paradoxus: 55 reactions and 30 genes.
The model file names no subsystems; reactions are grouped by the subsystem or pathway that their identifiers have in BiGG, VMH, KEGG or MetaCyc, so a group may be only a fragment of its pathway.

1. ATP:CMP phosphotransferase, EC 2.7.4.14, 2.7.4.25
   ATP + CMP + H+ <=> ADP + CDP  (cytosol)
   Genes: WP_079410863.1

2. ATP:CDP phosphotransferase, EC 2.7.4.6
   ATP + CDP => ADP + CTP  (cytosol)

3. 2'-Deoxyuridine 5'-triphosphate:oxydized-thioredoxin 2'-oxidoreductase, EC 1.17.4.2
   trdrd + CTP => trdox + H2O + dCTP  (cytosol)
   Genes: WP_079413672.1

4. dCTP:cytidine 5'-phosphotransferase, EC 2.7.1.48
   dCTP + Cytidine <=> CMP + H+ + dCDP  (cytosol)
   Genes: WP_079411071.1 or WP_079412233.1

5. ATP:dCMP phosphotransferase, EC 2.7.4.14, 2.7.4.25
   dCMP + ATP + H+ <=> dCDP + ADP  (cytosol)
   Genes: WP_079410863.1

6. dCTP:uridine 5'-phosphotransferase, EC 2.7.1.48
   Uridine + dCTP <=> H+ + UMP + dCDP  (cytosol)
   Genes: WP_079411071.1 or WP_079412233.1

7. dATP:uridine 5'-phosphotransferase, EC 2.7.1.48
   dATP + Uridine <=> dADP + H+ + UMP  (cytosol)
   Genes: WP_079411071.1 or WP_079412233.1

8. Uridine 5'-monophosphate phosphohydrolase, EC 3.1.3.5
   H2O + UMP => Phosphate + Uridine  (cytosol)
   Genes: WP_079410877.1 or WP_079413180.1

9. dTTP:uridine 5'-phosphotransferase, EC 2.7.1.48
   Uridine + TTP => H+ + UMP + dTDP  (cytosol)
   Genes: WP_079411071.1 or WP_079412233.1

10. dGTP:uridine 5'-phosphotransferase, EC 2.7.1.48
   dGTP + Uridine <=> H+ + UMP + dGDP  (cytosol)
   Genes: WP_079411071.1 or WP_079412233.1

11. ATP:UMP phosphotransferase, EC 2.7.4.14, 2.7.4.22, 2.7.4.4
   ATP + H+ + UMP <=> ADP + UDP  (cytosol)
   Genes: WP_079410729.1

12. dUTP:uridine 5'-phosphotransferase, EC 2.7.1.48
   Uridine + dUTP <=> H+ + UMP + dUDP  (cytosol)
   Genes: WP_079411071.1 or WP_079412233.1

13. ITP:uridine 5'-phosphotransferase, EC 2.7.1.48
   ITP + Uridine <=> H+ + IDP + UMP  (cytosol)
   Genes: WP_079411071.1

14. ITP:cytidine 5'-phosphotransferase, EC 2.7.1.48
   ITP + Cytidine <=> IDP + CMP + H+  (cytosol)
   Genes: WP_079411071.1

15. dUTP:cytidine 5'-phosphotransferase, EC 2.7.1.48
   dUTP + Cytidine <=> dUDP + CMP + H+  (cytosol)
   Genes: WP_079411071.1 or WP_079412233.1

16. ATP:dUMP phosphotransferase, EC 2.7.4.4, 2.7.4.9
   ATP + H+ + dUMP <=> ADP + dUDP  (cytosol)
   Genes: WP_079413082.1

17. dGTP:cytidine 5'-phosphotransferase, EC 2.7.1.48
   dGTP + Cytidine <=> CMP + H+ + dGDP  (cytosol)
   Genes: WP_079411071.1 or WP_079412233.1

18. ATP:dTMP phosphotransferase, EC 2.7.4.12, 2.7.4.13, 2.7.4.9
   ATP + H+ + dTMP <=> ADP + dTDP  (cytosol)
   Genes: WP_079413082.1

19. ATP:dTDP phosphotransferase, EC 2.7.4.6
   ATP + dTDP => ADP + TTP  (cytosol)

20. dTTP:cytidine 5'-phosphotransferase, EC 2.7.1.48
   TTP + Cytidine => CMP + H+ + dTDP  (cytosol)
   Genes: WP_079411071.1 or WP_079412233.1

21. UTP:uridine 5'-phosphotransferase, EC 2.7.1.48
   UTP + Uridine => UDP + H+ + UMP  (cytosol)
   Genes: WP_079411071.1 or WP_079412233.1

22. Uridine:phosphate alpha-D-ribosyltransferase, EC 2.4.2.2, 2.4.2.3
   Phosphate + Uridine <=> Uracil + Ribose 1-phosphate  (cytosol)
   Genes: WP_079410411.1

23. UMP:diphosphate phospho-alpha-D-ribosyltransferase, EC 2.4.2.9
   Uracil + PRPP => PPi + H+ + UMP  (cytosol)
   Genes: WP_079410271.1 and WP_079412824.1

24. deoxyuridine:orthophosphate 2-deoxy-D-ribosyltransferase, EC 2.4.2.1, 2.4.2.23, 2.4.2.3
   Phosphate + Deoxyuridine <=> Uracil + deoxyribose-1-phosphate  (cytosol)
   Genes: WP_079410409.1 or WP_169835117.1 or WP_079410411.1

25. thymidine:phosphate deoxy-alpha-D-ribosyltransferase, EC 2.4.2.2, 2.4.2.4
   Phosphate + Thymidine <=> Thymine + deoxyribose-1-phosphate  (cytosol)
   Genes: WP_079410411.1

26. Cytidine:orthophosphate alpha-D-ribosyltransferase, EC 2.4.2.2
   Phosphate + Cytidine <=> Cytosine + Ribose 1-phosphate  (cytosol)
   Genes: WP_079410411.1

27. GTP:uridine 5'-phosphotransferase, EC 2.7.1.48
   GTP + Uridine => GDP + H+ + UMP  (cytosol)
   Genes: WP_079411071.1

28. ATP:uridine 5'-phosphotransferase, EC 2.7.1.48
   ATP + Uridine => ADP + H+ + UMP  (cytosol)
   Genes: WP_079411071.1

29. dATP:cytidine 5'-phosphotransferase, EC 2.7.1.48
   dATP + Cytidine <=> CMP + H+ + dADP  (cytosol)
   Genes: WP_079411071.1 or WP_079412233.1

30. NADPH:oxidized-thioredoxin oxidoreductase, EC 1.6.4.5, 1.8.1.9
   NADPH + H+ + trdox <=> NADP + trdrd  (cytosol)
   Genes: WP_079411721.1 or WP_079410932.1

31. 2'-Deoxyuridine 5'-triphosphate:oxydized-thioredoxin 2'-oxidoreductase, EC 1.17.4.2
   UTP + trdrd => H2O + dUTP + trdox  (cytosol)
   Genes: WP_079413672.1

32. CTP diphosphohydrolase (diphosphate-forming), EC 3.6.1.-, 3.6.1.65, 3.6.1.8
   H2O + CTP => PPi + CMP + 2 H+  (cytosol)
   Genes: WP_079413168.1

33. (S)-Dihydroorotate amidohydrolase, EC 3.5.2.3
   S-Dihydroorotate + H2O <=> N-Carbamoyl-L-aspartate + H+  (cytosol)
   Genes: WP_079412088.1

34. Cytidine-5'-monophosphate phosphohydrolase, EC 3.1.3.5, 3.1.3.91
   H2O + CMP => Phosphate + Cytidine  (cytosol)
   Genes: WP_079410877.1 or WP_079413180.1

35. GTP:cytidine 5'-phosphotransferase, EC 2.7.1.-, 2.7.1.48
   GTP + Cytidine => GDP + CMP + H+  (cytosol)
   Genes: WP_079411071.1

36. ATP:cytidine 5'-phosphotransferase, EC 2.7.1.-, 2.7.1.213, 2.7.1.48
   ATP + Cytidine => ADP + CMP + H+  (cytosol)
   Genes: WP_079411071.1

37. UTP:cytidine 5'-phosphotransferase, EC 2.7.1.48
   UTP + Cytidine => UDP + CMP + H+  (cytosol)
   Genes: WP_079411071.1

38. Cytidine aminohydrolase, EC 3.5.4.5
   H2O + H+ + Cytidine => NH3 + Uridine  (cytosol)
   Genes: WP_079410464.1

39. hydrogen-carbonate:L-glutamine amido-ligase (ADP-forming, carbamate-phosphorylating), EC 6.3.5.5
   H2O + 2 ATP + L-Glutamine + H2CO3 => 2 ADP + Phosphate + L-Glutamate + 2 H+ + Carbamoylphosphate  (cytosol)
   Genes: WP_079412012.1 and WP_079412014.1

40. Carbamoyl-phosphate:L-aspartate carbamoyltransferase, EC 2.1.3.2
   L-Aspartate + Carbamoylphosphate => Phosphate + H+ + N-Carbamoyl-L-aspartate  (cytosol)
   Genes: WP_079412089.1 or WP_079412090.1

41. (S)-dihydroorotate:NAD+ oxidoreductase, EC 1.3.1.14, 1.3.3.2
   NAD + S-Dihydroorotate <=> NADH + H+ + Orotate  (cytosol)
   Genes: WP_079412086.1 or WP_079412085.1

42. Orotidine-5'-phosphate:diphosphate phospho-alpha-D-ribosyl-transferase, EC 2.4.2.10
   Orotate + PRPP => PPi + H+ + Orotidylic acid  (cytosol)
   Genes: WP_079412084.1

43. orotidine-5'-phosphate carboxy-lyase (UMP-forming), EC 4.1.1.23
   Orotidylic acid + H+ => CO2 + UMP  (cytosol)
   Genes: WP_079412087.1

44. ATP:UDP phosphotransferase, EC 2.7.4.6
   ATP + UDP => ADP + UTP  (cytosol)

45. Uridine triphosphate pyrophosphohydrolase, EC 3.6.1.19, 3.6.1.8
   H2O + UTP => PPi + 2 H+ + UMP  (cytosol)
   Genes: WP_079413168.1

46. UTP:L-glutamine amido-ligase (ADP-forming), EC 6.3.4.2
   H2O + ATP + L-Glutamine + UTP => ADP + Phosphate + L-Glutamate + CTP + 2 H+  (cytosol)
   Genes: WP_079413192.1

47. UTP:ammonia ligase(ADP-forming), EC 6.3.4.2
   ATP + NH3 + UTP => ADP + Phosphate + CTP + 2 H+  (cytosol)
   Genes: WP_079413192.1

48. 2'-Deoxycytidine 5'-monophosphate phosphohydrolase, EC 3.1.3.-, 3.1.3.5
   H2O + dCMP => Deoxycytidine + Phosphate  (cytosol)
   Genes: WP_079413180.1 or WP_079410877.1

49. ATP:deoxycitidine 5'-phosphotransferase, EC 2.7.1.145, 2.7.1.74
   ATP + Deoxycytidine => ADP + H+ + dCMP  (cytosol)
   Genes: WP_079412083.1

50. dCMP aminohydrolase, EC 3.5.4.12
   H2O + H+ + dCMP => dUMP + NH3  (cytosol)
   Genes: WP_079412822.1

51. 2'-Deoxyuridine 5'-monophosphate phosphohydrolase, EC 3.1.3.5
   H2O + dUMP => Phosphate + Deoxyuridine  (cytosol)
   Genes: WP_079410877.1 or WP_079413180.1 or WP_079410877.1

52. ATP:deoxyuridine 5'-phosphotransferase, EC 2.7.1.21
   ATP + Deoxyuridine => ADP + H+ + dUMP  (cytosol)
   Genes: WP_079412836.1

53. Deoxycytidine aminohydrolase, EC 3.5.4.14, 3.5.4.5
   H2O + H+ + Deoxycytidine => NH3 + Deoxyuridine  (cytosol)
   Genes: WP_079410464.1

54. Thymidylate 5'-phosphohydrolase, EC 3.1.3.35, 3.1.3.5
   dTMP + H2O => Phosphate + Thymidine  (cytosol)
   Genes: WP_079410877.1 or WP_079413180.1

55. ATP:thymidine 5'-phosphotransferase, EC 2.7.1.21
   ATP + Thymidine => ADP + H+ + dTMP  (cytosol)
   Genes: WP_079412836.1

Genes: WP_079410863.1, WP_079411071.1, WP_079412233.1, WP_079413180.1, WP_079410877.1, WP_079413672.1, WP_079412087.1, WP_079412822.1, WP_079412084.1, WP_079412088.1, WP_079412083.1, WP_079413168.1, WP_079410411.1, WP_079412836.1, WP_079410271.1, WP_079412824.1, WP_079413192.1, WP_079412089.1, WP_079412090.1, WP_079412012.1, WP_079412014.1, WP_079412086.1, WP_079412085.1, WP_079413082.1, WP_079410464.1, WP_079410729.1, WP_079410409.1, WP_169835117.1, WP_079411721.1, WP_079410932.1

Subsystem: Pyrimidine metabolism